A KEGG organism pathway
Organism: Mycobacterium tuberculosis variant bovis BCG ATCC 35743 (Prokaryotes > Bacteria > Actinomycetota > Mycobacterium)
Derived from the reference map by orthology, which does not show that the pathway is active here.
Only part of this genome's gene assignments is listed here.

## Reaction sequence 1
Step 1: Cob(II)yrinate a,c diamide => Adenosyl cobyrinate a,c diamide. 2 ATP + 2 Cob(II)yrinate a,c diamide + [Reduced NADPH---hemoprotein reductase] <=> 2 Triphosphate + 2 Adenosyl cobyrinate a,c diamide + [Oxidized NADPH---hemoprotein reductase] (R12184, EC 2.5.1.17). Catalysed by cob(I)alamin adenosyltransferase: BCGT_1147.
Step 2: Adenosyl cobyrinate a,c diamide => Adenosyl cobyrinate hexaamide. Adenosyl cobyrinate a,c diamide + 4 L-Glutamine + 4 ATP + 4 H2O <=> Adenosyl cobyrinate hexaamide + 4 L-Glutamate + 4 Orthophosphate + 4 ADP (R05225, EC 6.3.5.10). Catalysed by adenosylcobyric acid synthase: BCGT_0020.
Step 3: Adenosyl cobyrinate hexaamide => Adenosyl cobinamide. ATP + Adenosyl cobyrinate hexaamide + (R)-1-Aminopropan-2-ol <=> ADP + Orthophosphate + Adenosyl cobinamide (R07302, EC 6.3.1.10). Catalysed by adenosylcobinamide-phosphate synthase: BCGT_2058.
Step 4: Adenosyl cobinamide => Adenosyl cobinamide phosphate. Adenosyl cobinamide + ATP <=> Adenosyl cobinamide phosphate + ADP (R05221, EC 2.7.1.156). Catalysed by adenosylcobinamide kinase / adenosylcobinamide-phosphate guanylyltransferase: BCGT_0019. Alternatively: Adenosyl cobinamide + GTP <=> Adenosyl cobinamide phosphate + GDP (R06558, EC 2.7.1.156). Catalysed by adenosylcobinamide kinase / adenosylcobinamide-phosphate guanylyltransferase: BCGT_0019.
- Alternative to steps 3-4: Adenosyl cobyrinate hexaamide => Adenosyl cobinamide phosphate. Adenosyl cobyrinate hexaamide + D-1-Aminopropan-2-ol O-phosphate + ATP <=> Adenosyl cobinamide phosphate + ADP + Orthophosphate (R06529, EC 6.3.1.10). Catalysed by adenosylcobinamide-phosphate synthase: BCGT_2058.
Step 5: Adenosyl cobinamide phosphate => Adenosine-GDP-cobinamide. Adenosyl cobinamide phosphate + GTP <=> Adenosine-GDP-cobinamide + Diphosphate (R05222, EC 2.7.7.62). Catalysed by adenosylcobinamide kinase / adenosylcobinamide-phosphate guanylyltransferase: BCGT_0019.
Step 6: New starting compound: Dimethylbenzimidazole => N1-(5-Phospho-alpha-D-ribosyl)-5,6-dimethylbenzimidazole. Nicotinate D-ribonucleotide + Dimethylbenzimidazole <=> Nicotinate + N1-(5-Phospho-alpha-D-ribosyl)-5,6-dimethylbenzimidazole + H+ (R04148, EC 2.4.2.21). Catalysed by nicotinate-nucleotide--dimethylbenzimidazole phosphoribosyltransferase: BCGT_2024.
Step 7: N1-(5-Phospho-alpha-D-ribosyl)-5,6-dimethylbenzimidazole => alpha-Ribazole. N1-(5-Phospho-alpha-D-ribosyl)-5,6-dimethylbenzimidazole + H2O <=> alpha-Ribazole + Orthophosphate (R04594, EC 3.1.3.73). Catalysed by ribonuclease H / adenosylcobalamin/alpha-ribazole phosphatase: BCGT_2048.
Step 8: Adenosine-GDP-cobinamide + alpha-Ribazole => Cobamide coenzyme. Cobamide coenzyme + GMP <=> Adenosine-GDP-cobinamide + alpha-Ribazole (R05223, EC 2.7.8.26). Catalysed by adenosylcobinamide-GDP ribazoletransferase: BCGT_2025.

## Reaction sequence 2
Step 1: L-Glutamyl-tRNA(Glu) => (S)-4-Amino-5-oxopentanoate. L-Glutamyl-tRNA(Glu) + NADPH + H+ <=> (S)-4-Amino-5-oxopentanoate + tRNA(Glu) + NADP+ (R04109, EC 1.2.1.70). Catalysed by glutamyl-tRNA reductase: BCGT_0289.
Step 2: (S)-4-Amino-5-oxopentanoate => 5-Aminolevulinate. 5-Aminolevulinate <=> (S)-4-Amino-5-oxopentanoate (R02272, EC 5.4.3.8). Catalysed by glutamate-1-semialdehyde 2,1-aminomutase: BCGT_0304.
Step 3: 5-Aminolevulinate => Porphobilinogen. 2 5-Aminolevulinate <=> Porphobilinogen + 2 H2O (R00036, EC 4.2.1.24). Catalysed by porphobilinogen synthase: BCGT_0292.
Step 4: Porphobilinogen => Hydroxymethylbilane. 4 Porphobilinogen + H2O <=> Hydroxymethylbilane + 4 Ammonia (R00084, EC 2.5.1.61). Catalysed by hydroxymethylbilane synthase: BCGT_0290.
Step 5: Hydroxymethylbilane => Uroporphyrinogen III. Hydroxymethylbilane <=> Uroporphyrinogen III + H2O (R03165, EC 4.2.1.75). Catalysed by uroporphyrinogen-III synthase: BCGT_0025; uroporphyrinogen III methyltransferase / synthase: BCGT_0291.
Step 6: Uroporphyrinogen III => Coproporphyrinogen III. Uroporphyrinogen III <=> Coproporphyrinogen III + 4 CO2 (R03197, EC 4.1.1.37). Catalysed by uroporphyrinogen decarboxylase: BCGT_2510.
Step 7: Coproporphyrinogen III => Coproporphyrin III. Coproporphyrinogen III + 3 Oxygen <=> Coproporphyrin III + 3 Hydrogen peroxide (R04178, EC 1.3.3.15). Catalysed by protoporphyrinogen/coproporphyrinogen III oxidase: BCGT_2509.
Step 8: Coproporphyrin III => Fe-coproporphyrin III. Fe-coproporphyrin III + 2 H+ <=> Coproporphyrin III + Fe2+ (R11329, EC 4.99.1.9). Catalysed by protoporphyrin/coproporphyrin ferrochelatase: BCGT_1323.
Step 9: Fe-coproporphyrin III => Heme. Fe-coproporphyrin III + 2 Hydrogen peroxide <=> Heme + 2 CO2 + 4 H2O (R11522, EC 1.3.98.5). Catalysed by hydrogen peroxide-dependent heme synthase: BCGT_2508.

## Reaction sequence 3
Step 1: L-Glutamyl-tRNA(Glu) => (S)-4-Amino-5-oxopentanoate. Reaction R04109 (BCGT_0289), as in step 1 of reaction sequence 2.
Step 2: (S)-4-Amino-5-oxopentanoate => 5-Aminolevulinate. Reaction R02272 (BCGT_0304), as in step 2 of reaction sequence 2.
Step 3: 5-Aminolevulinate => Porphobilinogen. Reaction R00036 (BCGT_0292), as in step 3 of reaction sequence 2.
Step 4: Porphobilinogen => Hydroxymethylbilane. Reaction R00084 (BCGT_0290), as in step 4 of reaction sequence 2.
Step 5: Hydroxymethylbilane => Uroporphyrinogen III. Reaction R03165 (BCGT_0025, BCGT_0291), as in step 5 of reaction sequence 2.
Step 6: Uroporphyrinogen III => Precorrin 2. 2 S-Adenosyl-L-methionine + Uroporphyrinogen III <=> 2 S-Adenosyl-L-homocysteine + Precorrin 2 (R03194, EC 2.1.1.107). Catalysed by uroporphyrin-III C-methyltransferase / precorrin-2 dehydrogenase / sirohydrochlorin ferrochelatase: BCGT_2680; uroporphyrinogen III methyltransferase / synthase: BCGT_0291.
Step 7: Precorrin 2 => Sirohydrochlorin. Precorrin 2 + NAD+ <=> Sirohydrochlorin + NADH + H+ (R03947, EC 1.3.1.76). Catalysed by uroporphyrin-III C-methyltransferase / precorrin-2 dehydrogenase / sirohydrochlorin ferrochelatase: BCGT_2680.
Step 8: Sirohydrochlorin => Siroheme. Siroheme + 2 H+ <=> Fe2+ + Sirohydrochlorin (R02864, EC 4.99.1.4). Catalysed by uroporphyrin-III C-methyltransferase / precorrin-2 dehydrogenase / sirohydrochlorin ferrochelatase: BCGT_2680.

## Reaction sequence 4 (genes listed for only part of it)
Step 1: L-Glutamate => L-Glutamyl-tRNA(Glu). tRNA(Glu) + L-Glutamate + ATP <=> L-Glutamyl-tRNA(Glu) + Diphosphate + AMP (R05578, EC 6.1.1.17). Catalysed by glutamyl-tRNA synthetase: BCGT_2833.
Step 2: L-Glutamyl-tRNA(Glu) => (S)-4-Amino-5-oxopentanoate. Reaction R04109 (BCGT_0289), as in step 1 of reaction sequence 2.
Step 3: (S)-4-Amino-5-oxopentanoate => 5-Aminolevulinate. Reaction R02272 (BCGT_0304), as in step 2 of reaction sequence 2.
Step 4: 5-Aminolevulinate => Porphobilinogen. Reaction R00036 (BCGT_0292), as in step 3 of reaction sequence 2.
Step 5: Porphobilinogen => Hydroxymethylbilane. Reaction R00084 (BCGT_0290), as in step 4 of reaction sequence 2.
Step 6: Hydroxymethylbilane => Uroporphyrinogen III. Reaction R03165 (BCGT_0025, BCGT_0291), as in step 5 of reaction sequence 2.
Step 7: Uroporphyrinogen III => Coproporphyrinogen III. Reaction R03197 (BCGT_2510), as in step 6 of reaction sequence 2.
Step 8: Coproporphyrinogen III => Protoporphyrinogen IX. Reaction R03220 or R06895.
Step 9: Protoporphyrinogen IX => Protoporphyrin. Protoporphyrinogen IX + 3 Oxygen <=> Protoporphyrin + 3 Hydrogen peroxide (R03222, EC 1.3.3.4). Catalysed by protoporphyrinogen/coproporphyrinogen III oxidase: BCGT_2509.
Step 10: Protoporphyrin => Heme. Protoporphyrin + Fe2+ <=> Heme + 2 H+ (R00310, EC 4.98.1.1). Catalysed by protoporphyrin/coproporphyrin ferrochelatase: BCGT_1323.

## Reaction sequence 5 (genes listed for only part of it)
Step 1: Uroporphyrinogen III => Precorrin 2. Reaction R03194 (BCGT_2680, BCGT_0291), as in step 6 of reaction sequence 3.
Step 2: Precorrin 2 => Precorrin 3A. S-Adenosyl-L-methionine + Precorrin 2 <=> S-Adenosyl-L-homocysteine + Precorrin 3A + H+ (R03948, EC 2.1.1.130). Catalysed by precorrin-2 C20-methyltransferase / precorrin-3B C17-methyltransferase: BCGT_1890.
Step 3: Precorrin 3A => Precorrin 3B. Reaction R05217.
Step 4: Precorrin 3B => Precorrin 4. S-Adenosyl-L-methionine + Precorrin 3B <=> S-Adenosyl-L-homocysteine + Precorrin 4 (R05180, EC 2.1.1.131). Catalysed by precorrin-2 C20-methyltransferase / precorrin-3B C17-methyltransferase: BCGT_1890.
Step 5: Precorrin 4 => Precorrin 5. S-Adenosyl-L-methionine + Precorrin 4 <=> S-Adenosyl-L-homocysteine + Precorrin 5 (R05181, EC 2.1.1.133). Catalysed by precorrin-4/cobalt-precorrin-4 C11-methyltransferase: BCGT_1895.
Step 6: Precorrin 5 => Precorrin 6X. Reaction R05219.
Step 7: Precorrin 6X => Precorrin 6Y. Precorrin 6Y + NADP+ <=> Precorrin 6X + NADPH + H+ (R05150, EC 1.3.1.54). Catalysed by precorrin-6A/cobalt-precorrin-6A reductase: BCGT_1894.
Step 8: Precorrin 6Y => Precorrin 8X. 2 S-Adenosyl-L-methionine + Precorrin 6Y <=> 2 S-Adenosyl-L-homocysteine + Precorrin 8X + CO2 (R05149, EC 2.1.1.132). Catalysed by precorrin-6B C5,15-methyltransferase / cobalt-precorrin-6B C5,C15-methyltransferase: BCGT_1896.
Step 9: Precorrin 8X <=> Hydrogenobyrinate (R05177, EC 5.4.99.61). Catalysed by precorrin-8X/cobalt-precorrin-8 methylmutase: BCGT_1889.
Step 10: Hydrogenobyrinate => Hydrogenobyrinate a,c diamide. Hydrogenobyrinate + 2 L-Glutamine + 2 ATP + 2 H2O <=> Hydrogenobyrinate a,c diamide + 2 Orthophosphate + 2 L-Glutamate + 2 ADP (R05224, EC 6.3.5.9). Catalysed by cobyrinic acid a,c-diamide synthase: BCGT_2681.
Step 11: Hydrogenobyrinate a,c diamide => Cob(II)yrinate a,c diamide. Hydrogenobyrinate a,c diamide + Cobalt ion + ATP + H2O <=> Cob(II)yrinate a,c diamide + Orthophosphate + ADP + H+ (R05227, EC 6.6.1.2). Catalysed by cobaltochelatase CobN: BCGT_1886.

## Further reactions
- Cobalt-sirohydrochlorin => Cobalt-factor III. Cobalt-sirohydrochlorin + S-Adenosyl-L-methionine <=> Cobalt-factor III + S-Adenosyl-L-homocysteine (R05808, EC 2.1.1.151). Catalysed by precorrin-2 C20-methyltransferase / precorrin-3B C17-methyltransferase: BCGT_1890.
- Cobalt-precorrin 4 => Cobalt-precorrin 5A. Cobalt-precorrin 4 + S-Adenosyl-L-methionine <=> Cobalt-precorrin 5A + S-Adenosyl-L-homocysteine (R05810, EC 2.1.1.271). Catalysed by precorrin-4/cobalt-precorrin-4 C11-methyltransferase: BCGT_1895.
- Cobalt-precorrin 6 => Cobalt-dihydro-precorrin 6. Cobalt-precorrin 6 + NADH + H+ <=> Cobalt-dihydro-precorrin 6 + NAD+ (R05812, EC 1.3.1.106). Catalysed by precorrin-6A/cobalt-precorrin-6A reductase: BCGT_1894.
- Cobalt-dihydro-precorrin 6 => Cobalt-precorrin 7. Cobalt-dihydro-precorrin 6 + S-Adenosyl-L-methionine <=> Cobalt-precorrin 7 + S-Adenosyl-L-homocysteine + CO2 (R07774, EC 2.1.1.196). Catalysed by precorrin-6B C5,15-methyltransferase / cobalt-precorrin-6B C5,C15-methyltransferase: BCGT_1896.
- Cobalt-precorrin 7 => Cobalt-precorrin 8. Cobalt-precorrin 7 + S-Adenosyl-L-methionine <=> Cobalt-precorrin 8 + S-Adenosyl-L-homocysteine (R07775, EC 2.1.1.289). Catalysed by precorrin-6B C5,15-methyltransferase / cobalt-precorrin-6B C5,C15-methyltransferase: BCGT_1896.
- Cobalt-precorrin 8 <=> Cobyrinate (R05814, EC 5.4.99.60). Catalysed by precorrin-8X/cobalt-precorrin-8 methylmutase: BCGT_1889.
- Cobyrinate => Cob(II)yrinate a,c diamide. Cobyrinate + 2 L-Glutamine + 2 ATP + 2 H2O <=> Cob(II)yrinate a,c diamide + 2 L-Glutamate + 2 ADP + 2 Orthophosphate (R05815, EC 6.3.5.11). Catalysed by cobyrinic acid a,c-diamide synthase: BCGT_2681.
- Cob(I)yrinate a,c diamide => Adenosyl cobyrinate a,c diamide. Cob(I)yrinate a,c diamide + ATP <=> Adenosyl cobyrinate a,c diamide + Triphosphate (R05220, EC 2.5.1.17). Catalysed by cob(I)alamin adenosyltransferase: BCGT_1147.
- Uroporphyrinogen I => Coproporphyrinogen I. Uroporphyrinogen I <=> Coproporphyrinogen I + 4 CO2 (R04972, EC 4.1.1.37). Catalysed by uroporphyrinogen decarboxylase: BCGT_2510.
- Protoporphyrin => Magnesium protoporphyrin. ATP + Protoporphyrin + Magnesium cation + H2O <=> ADP + Orthophosphate + Magnesium protoporphyrin + 2 H+ (R03877, EC 6.6.1.1). Catalysed by magnesium chelatase subunit D: BCGT_2682; magnesium chelatase subunit I: BCGT_0770.
- Fe2+ => Fe3+. Oxygen + 4 Fe2+ + 4 H+ <=> 4 Fe3+ + 2 H2O (R00078, EC 1.16.3.1). Catalysed by bacterioferritin: BCGT_1710; bacterioferritin B: BCGT_3705; multicopper oxidase: BCGT_0652.
- Heme => Heme O. Heme + H2O + trans,trans-Farnesyl diphosphate <=> Heme O + Diphosphate (R07411, EC 2.5.1.141). Catalysed by heme o synthase: BCGT_1287, BCGT_1288.
- Heme O => Heme A. Heme O + H2O + 2 Acceptor <=> Heme A + 2 Reduced acceptor (R07412, EC 1.17.99.9). Catalysed by heme a synthase: BCGT_1293.
- Cob(I)alamin => Cobamide coenzyme. ATP + Cob(I)alamin <=> Triphosphate + Cobamide coenzyme (R01492, EC 2.5.1.17). Catalysed by cob(I)alamin adenosyltransferase: BCGT_1147.
- Cobinamide => Adenosyl cobinamide. ATP + Cobinamide <=> Triphosphate + Adenosyl cobinamide (R07268, EC 2.5.1.17). Catalysed by cob(I)alamin adenosyltransferase: BCGT_1147.

Name of this pathway: Porphyrin metabolism - Mycobacterium tuberculosis variant bovis BCG ATCC 35743
KEGG pathway mbx00860
Class: Metabolism > Metabolism of cofactors and vitamins

## Modules complete in this genome
- Cobalamin biosynthesis, cobyrinate a,c-diamide => cobalamin (M00122)
- Siroheme biosynthesis, glutamyl-tRNA => siroheme (M00846)
- Heme biosynthesis, bacteria, glutamyl-tRNA => coproporphyrin III => heme (M00926)
